One subsystem of AGORA2 Helicobacter pylori 83, a genome-scale metabolic model of Helicobacter pylori 83, version 2.01: 4 reactions and 2 genes.
Reactions are grouped by the subsystem they have in other AGORA2 strains.

1. Coniferyl aldehyde:NADP oxidoreductase
   Coniferaldehyde + H2O + NADP+ <-> Ferulate + 2 H+ + NADPH  (cytoplasm)
   Genes: WP_000418386.1 or HMPREF0462_RS01435

2. Coniferyl aldehyde:NAD oxidoreductase
   Coniferaldehyde + H2O + NAD+ <-> Ferulate + 2 H+ + NADH  (cytoplasm)
   Genes: HMPREF0462_RS01435 or WP_000418386.1

3. sinapoyl aldehyde:NADP oxidoreductase
   H2O + NADP+ + Sinapaldehyde <-> 2 H+ + NADPH + Sinapate  (cytoplasm)
   Genes: WP_000418386.1 or HMPREF0462_RS01435

4. sinapoyl aldehyde:NAD oxidoreductase
   H2O + NAD+ + Sinapaldehyde <-> 2 H+ + NADH + Sinapate  (cytoplasm)
   Genes: HMPREF0462_RS01435 or WP_000418386.1

Genes: WP_000418386.1, HMPREF0462_RS01435

Subsystem: Phenylpropanoid biosynthesis